Pathway: Cobalamin transport and metabolism - Bacillus sp. S3
KEGG pathway baca04980
Organism: Bacillus sp. S3 (Prokaryotes > Bacteria > Bacilli > Bacillus)
Derived from the reference map by orthology, which does not show that the pathway is active here.
Class: Organismal Systems > Digestive system

## Interactions and regulation (reference wiring, genes placed by orthology)
FAY30_10715 [MMAB] activates Cob(II)alamin by binding.
Cobamide coenzyme activates scpA/FAY30_16540 [MUT].
Cobamide coenzyme binds meaB.
meaB binds scpA/FAY30_16540 [MUT].

## Genes
metH (FAY30_19495): methionine synthase [K00548; EC 2.1.1.13]
FAY30_10715: cob(I)yrinic acid a,c-diamide adenosyltransferase [K00798; EC 2.5.1.17]
scpA (FAY30_16535): methylmalonyl-CoA mutase [K01847; EC 5.4.99.2]
FAY30_16540: methylmalonyl-CoA mutase [K01847; EC 5.4.99.2]
meaB (FAY30_10645): GTPase [K07588; EC 3.6.5.-]
meaB (FAY30_16530): GTPase [K07588; EC 3.6.5.-]
